Taurine and hypotaurine metabolism in Limosilactobacillus mucosae
Subsystem of Lactobacillus mucosae strain WCC8 (Tjmoutinho/Lactobacillus), a genome-scale metabolic model of Limosilactobacillus mucosae. It holds 3 reactions and 3 genes.
The model file names no subsystems; reactions are grouped by the subsystem or pathway that their identifiers have in BiGG, VMH, KEGG or MetaCyc, so a group may be only a fragment of its pathway.

1. ATP:acetate phosphotransferase, EC 2.7.2.1, 2.7.2.15
   ATP + Acetate ⇌ ADP + Acetylphosphate  (cytosol)
   Genes: 97478_._20_._peg_._246

2. acetyl-CoA:phosphate acetyltransferase, EC 2.3.1.8
   Phosphate + Acetyl-CoA ⇌ CoA + Acetylphosphate  (cytosol)
   Genes: 97478_._20_._peg_._543

3. L-arginine:taurine amidinotransferase, EC 2.1.4.1
   L-Arginine + Taurine ⇌ Ornithine + Taurocyamine  (cytosol)
   Genes: 97478_._20_._peg_._186